SRR9206195.asm1 (Gibbons-Lab/2021_microbiome_course_data): Fatty acid synthesis
Organism: an organism or community that the file does not name
4 reactions and 6 genes.
The model file names no subsystems; reactions are grouped by the subsystem or pathway that their identifiers have in BiGG, VMH, KEGG or MetaCyc, so a group may be only a fragment of its pathway.

reaction | equation | compartment | EC | gene rule | PMID
FASC141ACP: Fatty acid biosynthesis (n-C14:1) | Dodecanoyl-ACP (n-C12:0ACP) + 2 H+ + Malonyl-[acyl-carrier protein] + NADPH -> Acyl carrier protein + CO2 + H2O + NADP+ + Cis-tetradec-7-enoyl-[acyl-carrier protein] (n-C14:1) | cytosol | - | (k141_14_8 and k141_19_20 and k141_65_2) or (k141_14_8 and k141_19_20 and k141_53_57 and k141_65_2) | -
KAS13: B-ketoacyl synthetase (octadecanoate) | Acetyl-CoA + 23 H+ + 8 Malonyl CoA + 16 NADPH -> 8 CO2 + 9 CoA + 7 H2O + 16 NADP+ + Octadecanoate (n-C18:0) | cytosol | 2.3.1.41 | (k141_14_8 and k141_53_57 and k141_65_2 and k141_66_481) or (k141_14_8 and k141_50_65 and k141_53_57 and k141_65_2 and k141_66_481) | -
KAS17: B-ketoacyl synthetase (n-C18:1) | Acetyl-CoA + 22 H+ + 8 Malonyl CoA + 15 NADPH -> 8 CO2 + 9 CoA + 7 H2O + 15 NADP+ + Octadecenoate (n-C18:1) | cytosol | - | (k141_14_8 and k141_53_57 and k141_65_2 and k141_66_481) or (k141_14_8 and k141_50_65 and k141_53_57 and k141_65_2 and k141_66_481) | -
KAS7: B-ketoacyl synthetase (n-C16:1) | Acetyl-CoA + 19 H+ + 7 Malonyl CoA + 13 NADPH -> 7 CO2 + 8 CoA + 6 H2O + Hexadecenoate (n-C16:1) + 13 NADP+ | cytosol | - | (k141_14_8 and k141_53_57 and k141_65_2 and k141_66_481) or (k141_14_8 and k141_50_65 and k141_53_57 and k141_65_2 and k141_66_481) | -

Genes: k141_14_8, k141_19_20, k141_65_2, k141_53_57, k141_66_481, k141_50_65